GCF_001611015.1 (allons42/eBiota): Other Amino Acid Metabolism
Organism: an organism or community that the file does not name
3 reactions and 6 genes.
The model file names no subsystems; reactions are grouped by the subsystem or pathway that their identifiers have in BiGG, VMH, KEGG or MetaCyc, so a group may be only a fragment of its pathway.

reaction | equation | compartment | EC | gene rule | PMID
CHOLD: Choline dehydrogenase | Choline + NAD+ -> Betaine aldehyde + H+ + NADH | cytosol | 1.1.1.1 | WP_054929329.1 or WP_054934240.1 or WP_060605820.1 | -
DALAOX: D amino acid oxidase | D-Alanine + H2O + O2 -> Hydrogen peroxide + Ammonium + Pyruvate | cytosol | 1.4.3.3 | WP_060610189.1 | -
GTMLT: G glutamyltransferase | L-Alanine + Reduced glutathione -> Cys-Gly + 5 L Glutamyl L alanine | cytosol | 2.3.2.2 | WP_062917125.1 or WP_062918808.1 | -